Mannose type O-glycan biosynthesis - Gordonia sp. 135
KEGG pathway god00515
Organism: Gordonia sp. 135 (Prokaryotes > Bacteria > Actinomycetota > Gordonia)
Genes are placed on KEGG's reference pathway by orthology. The organism may not use every step.
Only part of this genome's gene assignments is listed here.
Class: Metabolism > Glycan biosynthesis and metabolism

Biosynthesis of mammalian O-mannosyl glycans is initiated by the transfer of mannose from mannose-P-Dol to serine or threonine residue, followed by extensions with N-acetylglucosamine (GlcNAc) and galactose (Gal) to generate core M1, M2 and M3 glycans. Core M1 and M2 glycans can then be further attached by fucose residues, sialic acid terminals and sulfatded glucuroinc acid terminals. Core M3 glycan is involved in the synthesis of alpha-dystroglycan, a heavily glycosylated protein found in muscle and brain tissues. Core M3 glycan contains a tandem repeat of ribitol 5-phosphate (Rbo5P) and -alpha3-GlcA-beta3-Xyl- repeating structures. Defects of genes encoding core glycans and modified core M3 glycans are associated with various congenital diseases, such as muscular dystrophies caused by reduced O-mannosylation of alpha-dystroglycan in skeletal muscles.

## Reactions
- Dolichyl phosphate D-mannose + [Protein]-L-serine => (Man)1 (Ser/Thr)1. Dolichyl phosphate D-mannose + [Protein]-L-serine <=> Dolichyl phosphate + G13027 (R07620, EC 2.4.1.109). Catalysed by dolichyl-phosphate-mannose-protein mannosyltransferase: GKZ92_07040.
